L_acidophilus_NCFM (cumbof/muODE): gondoate biosynthesis (anaerobic)
Organism: an organism or community that the file does not name
26 reactions and 1 gene.

- H+ + NADH + But-2-enoyl-[acyl-carrier protein] -> NAD + Butyryl-ACP in the cytosol. Butyryl-[acyl-carrier protein]:malonyl-CoA C-acyltransferase(decarboxylating, oxoacyl- and enoyl-reducing) (EC 2.3.1.85, 2.3.1.86), encoded by NC_006814_3_1827.
- H+ + Butyryl-ACP + Malonyl-acyl-carrierprotein- -> CO2 + 3-Oxohexanoyl-[acp] + ACP in the cytosol. butyryl-[acyl-carrier protein]:malonyl-[acyl-carrier-protein] C-acyltransferase (decarboxylating) (EC 2.3.1.85, 2.3.1.86), encoded by NC_006814_3_1827.
- NADP + D-3-Hydroxyhexanoyl-[acp] <-> H+ + NADPH + 3-Oxohexanoyl-[acp] in the cytosol. (3R)-3-Hydroxyhexanoyl-[acyl-carrier-protein]:NADP+ oxidoreductase (EC 2.3.1.85, 2.3.1.86), encoded by NC_006814_3_1827.
- H+ + NADH + (2E)-Dodecenoyl-[acp] -> NAD + Dodecanoyl-ACP in the cytosol. Dodecanoyl-[acyl-carrier protein]:malonyl-CoA C-acyltransferase(decarboxylating, oxoacyl- and enoyl-reducing) (EC 2.3.1.85, 2.3.1.86), encoded by NC_006814_3_1827.
- H+ + Dodecanoyl-ACP + Malonyl-acyl-carrierprotein- -> CO2 + 3-oxotetradecanoyl-acp + ACP in the cytosol. dodecanoyl-[acyl-carrier-protein]:malonyl-[acyl-carrier-protein] C-acyltransferase (decarboxylating) (EC 2.3.1.85, 2.3.1.86), encoded by NC_006814_3_1827.
- NADP + HMA <-> H+ + NADPH + 3-oxotetradecanoyl-acp in the cytosol. (3R)-3-Hydroxytetradecanoyl-[acyl-carrier-protein]:NADP+ oxidoreductase (EC 2.3.1.85, 2.3.1.86), encoded by NC_006814_3_1827.
- D-3-Hydroxyhexanoyl-[acp] <-> H2O + (2E)-Hexenoyl-[acp] in the cytosol. (3R)-3-Hydroxybutanoyl-[acyl-carrier-protein] hydro-lyase (EC 2.3.1.85, 2.3.1.86), encoded by NC_006814_3_1827.
- H+ + NADH + (2E)-Hexenoyl-[acp] -> NAD + Hexanoyl-ACP in the cytosol. Hexanoyl-[acyl-carrier protein]:malonyl-CoA C-acyltransferase(decarboxylating, oxoacyl- and enoyl-reducing) (EC 2.3.1.85, 2.3.1.86), encoded by NC_006814_3_1827.
- H+ + Hexanoyl-ACP + Malonyl-acyl-carrierprotein- -> CO2 + 3-oxooctanoyl-acp + ACP in the cytosol. hexanoyl-[acyl-carrier protein]:malonyl-[acyl-carrier-protein] C-acyltransferase (decarboxylating) (EC 2.3.1.85, 2.3.1.86), encoded by NC_006814_3_1827.
- NADP + (R)-3-Hydroxyoctanoyl-[acyl-carrier protein] <-> H+ + NADPH + 3-oxooctanoyl-acp in the cytosol. (3R)-3-Hydroxyoctanoyl-[acyl-carrier-protein]:NADP+ oxidoreductase (EC 2.3.1.85, 2.3.1.86), encoded by NC_006814_3_1827.
- R-3-hydroxypalmitoyl-acyl-carrierprotein- <-> H2O + (2E)-Hexadecenoyl-[acp] in the cytosol. (3R)-3-Hydroxypalmitoyl-[acyl-carrier-protein] hydro-lyase (EC 2.3.1.85, 2.3.1.86), encoded by NC_006814_3_1827.
- H+ + NADH + (2E)-Hexadecenoyl-[acp] -> NAD + hexadecanoyl-acp in the cytosol. Hexadecanoyl-[acyl-carrier protein]:malonyl-CoA C-acyltransferase(decarboxylating, oxoacyl- and enoyl-reducing) (EC 2.3.1.85, 2.3.1.86), encoded by NC_006814_3_1827.
- (R)-3-Hydroxyoctanoyl-[acyl-carrier protein] -> H2O + (2E)-Octenoyl-[acp] in the cytosol. (3R)-3-Hydroxybutanoyl-[acyl-carrier-protein] hydro-lyase (EC 2.3.1.85, 2.3.1.86), encoded by NC_006814_3_1827.
- H+ + NADH + (2E)-Octenoyl-[acp] -> NAD + Octanoyl-ACP in the cytosol. Octanoyl-[acyl-carrier protein]:malonyl-CoA C-acyltransferase(decarboxylating, oxoacyl- and enoyl-reducing) (EC 2.3.1.85, 2.3.1.86), encoded by NC_006814_3_1827.
- H+ + Octanoyl-ACP + Malonyl-acyl-carrierprotein- -> CO2 + 3-oxodecanoyl-acp + ACP in the cytosol. Octanoyl-[acyl-carrier protein]:malonyl-[acyl-carrier-protein] C-acyltransferase (decarboxylating) (EC 2.3.1.85, 2.3.1.86), encoded by NC_006814_3_1827.
- H+ + NADPH + 3-oxodecanoyl-acp -> NADP + (R)-3-Hydroxydecanoyl-[acyl-carrier protein] in the cytosol. (3R)-3-Hydroxydecanoyl-[acyl-carrier-protein]:NADP+ oxidoreductase (EC 2.3.1.85, 2.3.1.86), encoded by NC_006814_3_1827.
- (R)-3-Hydroxydecanoyl-[acyl-carrier protein] <-> H2O + (2E)-Decenoyl-[acp] in the cytosol. (3R)-3-Hydroxybutanoyl-[acyl-carrier-protein] hydro-lyase (EC 2.3.1.85, 2.3.1.86), encoded by NC_006814_3_1827.
- H+ + NADH + (2E)-Decenoyl-[acp] -> NAD + Decanoyl-ACP in the cytosol. Decanoyl-[acyl-carrier protein]:malonyl-CoA C-acyltransferase(decarboxylating, oxoacyl- and enoyl-reducing) (EC 2.3.1.85, 2.3.1.86), encoded by NC_006814_3_1827.
- H+ + Decanoyl-ACP + Malonyl-acyl-carrierprotein- -> CO2 + 3-oxododecanoyl-acp + ACP in the cytosol. Decanoyl-[acyl-carrier protein]:malonyl-[acyl-carrier-protein] C-acyltransferase (decarboxylating) (EC 2.3.1.85, 2.3.1.86), encoded by NC_006814_3_1827.
- NADP + D-3-Hydroxydodecanoyl-[acp] <-> H+ + NADPH + 3-oxododecanoyl-acp in the cytosol. (3R)-3-Hydroxydodecanoyl-[acyl-carrier-protein]:NADP+ oxidoreductase (EC 2.3.1.85, 2.3.1.86), encoded by NC_006814_3_1827.
- HMA <-> H2O + (2E)-Tetradecenoyl-[acp] in the cytosol. (3R)-3-Hydroxypalmitoyl-[acyl-carrier-protein] hydro-lyase (EC 2.3.1.85, 2.3.1.86), encoded by NC_006814_3_1827.
- H+ + NADH + (2E)-Tetradecenoyl-[acp] -> NAD + Myristoyl-ACP in the cytosol. Tetradecanoyl-[acyl-carrier protein]:malonyl-CoA C-acyltransferase(decarboxylating, oxoacyl- and enoyl-reducing) (EC 2.3.1.85, 2.3.1.86), encoded by NC_006814_3_1827.
- H+ + Myristoyl-ACP + Malonyl-acyl-carrierprotein- -> CO2 + 3-oxohexadecanoyl-acp + ACP in the cytosol. Tetradecanoyl-[acyl-carrier protein]:malonyl-[acyl-carrier-protein] C-acyltransferase (decarboxylating) (EC 2.3.1.85, 2.3.1.86), encoded by NC_006814_3_1827.
- NADP + R-3-hydroxypalmitoyl-acyl-carrierprotein- <-> H+ + NADPH + 3-oxohexadecanoyl-acp in the cytosol. (3R)-3-Hydroxypalmitoyl-[acyl-carrier-protein]:NADP+ oxidoreductase (EC 2.3.1.85, 2.3.1.86), encoded by NC_006814_3_1827.
- NADP + (R)-3-Hydroxybutanoyl-[acyl-carrier protein] <-> H+ + NADPH + Acetoacetyl-ACP in the cytosol. (3R)-3-Hydroxybutanoyl-[acyl-carrier protein]:NADP+ oxidoreductase (EC 2.3.1.85, 2.3.1.86), encoded by NC_006814_3_1827.
- H+ + Malonyl-acyl-carrierprotein- + Acetyl-ACP -> CO2 + Acetoacetyl-ACP + ACP in the cytosol. Acyl-[acyl-carrier-protein]:malonyl-[acyl-carrier-protein] C-acyltransferase (decarboxylating) (EC 2.3.1.85, 2.3.1.86), encoded by NC_006814_3_1827.